128944.3 (emmamglass/ProbioticsAndWomensHealth): Galactose metabolism
Organism: Aerococcus urinaehominis
9 reactions and 9 genes.
The model file names no subsystems; reactions are grouped by the subsystem or pathway that their identifiers have in BiGG, VMH, KEGG or MetaCyc, so a group may be only a fragment of its pathway.
Gene identifiers with a prefix, such as auh:AWM75_07900, appear to be sequence matches in KEGG and can belong to other species.

1. Protein-N(pai)-phosphohistidine:sugar N(pai)-phosphotransferase (rxn06934_c), EC 2.7.1.69
   Dulcose + Protein N-pros-phosphohistidine ⇌ Galactitol 1-phosphate + Protein histidine  (cytosol)
   Genes: auh:AWM75_07900 or auh:AWM75_07895 or auh:AWM75_07905

2. Sucrose Alpha-Glucohydrolase (rxn33488_c), EC 3.2.1.10, 3.2.1.20, 3.2.1.26
   H2O + Sucrose ⇌ D-Fructose + ALPHA-D-GLUCOSE  (cytosol)
   Genes: laci:CW733_16145 or auh:AWM75_05790 or lan:Lacal_0669

3. Stachyose Fructohydrolase (rxn33560_c), EC 3.2.1.26
   Stachyose + H2O ⇌ Manninotriose + D-Fructose  (cytosol)
   Genes: auh:AWM75_05790

4. Raffinose Fructohydrolase (rxn31954_c), EC 3.2.1.26
   Melitose + H2O ⇌ Melibiose + D-Fructose  (cytosol)
   Genes: auh:AWM75_05790

5. CTP:D-Tagatose 6-phosphate 1-phosphotransferase (rxn32803_c), EC 2.7.1.11
   D-Tagatose 6-phosphate + CTP ⇌ D-Tagatose 1,6-biphosphate + H+ + CDP  (cytosol)
   Genes: auh:AWM75_06745

6. ITP:D-Tagatose 6-phosphate 1-phosphotransferase (rxn32571_c), EC 2.7.1.11
   ITP + D-Tagatose 6-phosphate ⇌ IDP + H+ + D-Tagatose 1,6-biphosphate  (cytosol)
   Genes: auh:AWM75_06745

7. UTP:D-Tagatose 6-phosphate 1-phosphotransferase (rxn32492_c), EC 2.7.1.11
   UTP + D-Tagatose 6-phosphate ⇌ UDP + H+ + D-Tagatose 1,6-biphosphate  (cytosol)
   Genes: auh:AWM75_06745

8. ATP:D-tagatose-6-phosphate 1-phosphotransferase (rxn33087_c), EC 2.7.1.11, 2.7.1.144, 2.7.1.56
   ATP + D-Tagatose 6-phosphate ⇌ ADP + H+ + D-Tagatose 1,6-biphosphate  (cytosol)
   Genes: auh:AWM75_06745

9. 4-epimerase (rxn38829_c), EC 5.1.3.2
   UDP-glucose ⇌ UDP-galactose  (cytosol)
   Genes: abae:CL176_04365 or auh:AWM75_05935